Fatty acid degradation in Desulfitobacterium hafniense (strain DCB-2 / DSM 10664)
Subsystem of Path2Models BMID000000141034, a genome-scale metabolic model of Desulfitobacterium hafniense (strain DCB-2 / DSM 10664). It holds 21 reactions and 27 genes.
The model assigns no subsystems; reactions are grouped by the KEGG pathway of their KEGG reaction, so a group may be only a fragment of its pathway. Arrows are two-way because the pipeline did not curate directions.

- H(+) + crotonoyl-CoA(4-) + FADH2 ⇌ H(+) + butanoyl-CoA + FAD in the intracellular. Butanoyl-CoA:oxygen 2-oxidoreductase (EC 1.3.3.6, 1.3.8.1, 1.3.8.7, 1.3.99.-, 1.3.99.2, 1.3.99.3), encoded by Dhaf_2695.
- CoA + 3-oxohexanoyl-CoA ⇌ acetyl-CoA(4-) + butanoyl-CoA in the intracellular. butanoyl-CoA:acetyl-CoA C-butanoyltransferase (EC 2.3.1.155, 2.3.1.16, 2.3.1.9), encoded by Dhaf_0602 or Dhaf_0609 or Dhaf_2694 or Dhaf_2857 or Dhaf_3545 or Dhaf_4531.
- CoA + 3-oxooctanoyl-CoA ⇌ acetyl-CoA(4-) + hexanoyl-CoA in the intracellular. Hexanoyl-CoA:acetyl-CoA C-acyltransferase (EC 2.3.1.155, 2.3.1.16, 2.3.1.9), encoded by Dhaf_4531.
- CoA + 3-oxodecanoyl-CoA ⇌ acetyl-CoA(4-) + octanoyl-CoA(4-) in the intracellular. Octanoyl-CoA:acetyl-CoA C-acyltransferase (EC 2.3.1.155, 2.3.1.16, 2.3.1.9), encoded by Dhaf_4531.
- CoA + 3-oxolauroyl-CoA ⇌ acetyl-CoA(4-) + decanoyl-CoA in the intracellular. Decanoyl-CoA:acetyl-CoA C-acyltransferase (EC 2.3.1.155, 2.3.1.16, 2.3.1.9), encoded by Dhaf_4531.
- CoA + 3-oxotetradecanoyl-CoA ⇌ acetyl-CoA(4-) + lauroyl-CoA(4-) in the intracellular. Lauroyl-CoA:acetyl-CoA C-acyltransferase (EC 2.3.1.155, 2.3.1.16, 2.3.1.9), encoded by Dhaf_4531.
- CoA + 3-oxopalmitoyl-CoA(4-) ⇌ acetyl-CoA(4-) + myristoyl-CoA(4-) in the intracellular. myristoyl-CoA:acetylCoA C-myristoyltransferase (EC 2.3.1.155, 2.3.1.16, 2.3.1.9), encoded by Dhaf_4531.
- CoA + acetoacetyl-CoA(4-) ⇌ 2 acetyl-CoA(4-) in the intracellular. Acetyl-CoA:acetyl-CoA C-acetyltransferase (EC 2.3.1.16, 2.3.1.9), encoded by Dhaf_0602 or Dhaf_0609 or Dhaf_2694 or Dhaf_2857 or Dhaf_3545.
- H(+) + FADH2 + trans-hex-2-enoyl-CoA ⇌ H(+) + hexanoyl-CoA + FAD in the intracellular. Hexanoyl-CoA:(acceptor) 2,3-oxidoreductase (EC 1.3.3.6, 1.3.8.1, 1.3.8.7, 1.3.8.8, 1.3.99.-, 1.3.99.13, 1.3.99.2, 1.3.99.3), encoded by Dhaf_2695.
- diphosphate(3-) + AMP + palmitoyl-CoA ⇌ palmitate + CoA + ATP in the intracellular. Palmitate:CoA ligase (AMP-forming) (EC 6.2.1.12, 6.2.1.3), encoded by Dhaf_3455 or Dhaf_3638 or MetaCyc_GCV8_826_MONOMER.
- H2O + crotonoyl-CoA(4-) ⇌ (S)-3-hydroxybutanoyl-CoA(4-) in the intracellular. (S)-3-Hydroxybutanoyl-CoA hydro-lyase (EC 4.2.1.-, 4.2.1.116, 4.2.1.17, 4.2.1.55), encoded by Dhaf_2856 or MetaCyc_GCV8_1040_MONOMER or MetaCyc_GCV8_2920_MONOMER or MetaCyc_GCV8_3726_MONOMER or MetaCyc_GCV8_4622_MONOMER or MetaCyc_GCV8_4686_MONOMER.
- H(+) + NADH(2-) + acetoacetyl-CoA(4-) ⇌ (S)-3-hydroxybutanoyl-CoA(4-) + NAD(+) in the intracellular. (S)-3-Hydroxybutanoyl-CoA:NAD+ oxidoreductase (EC 1.1.1.157, 1.1.1.211, 1.1.1.35), encoded by Dhaf_4532 or Dhaf_2693 or Dhaf_2864 or Dhaf_3651 or Dhaf_3999.
- H(+) + NADH(2-) + 3-oxohexanoyl-CoA ⇌ (S)-3-hydroxyhexanoyl-CoA + NAD(+) in the intracellular. (S)-hydroxyhexanoyl-CoA:NAD+ oxidoreductase (EC 1.1.1.211, 1.1.1.35), encoded by Dhaf_4532.
- H(+) + NADH(2-) + 3-oxooctanoyl-CoA ⇌ (S)-3-hydroxyoctanoyl-CoA + NAD(+) in the intracellular. (S)-hydroxyoctanoyl-CoA:NAD+ oxidoreductase (EC 1.1.1.211, 1.1.1.35), encoded by Dhaf_4532.
- H(+) + NADH(2-) + 3-oxodecanoyl-CoA ⇌ (S)-3-hydroxydecanoyl-CoA + NAD(+) in the intracellular. (S)-hydroxydecanoyl-CoA:NAD+ oxidoreductase (EC 1.1.1.211, 1.1.1.35), encoded by Dhaf_4532.
- H2O + trans-dec-2-enoyl-CoA ⇌ (S)-3-hydroxydecanoyl-CoA in the intracellular. (S)-Hydroxydecanoyl-CoA hydro-lyase (EC 4.2.1.17, 4.2.1.74), encoded by MetaCyc_GCV8_1040_MONOMER or MetaCyc_GCV8_2920_MONOMER or MetaCyc_GCV8_3726_MONOMER or MetaCyc_GCV8_4622_MONOMER or MetaCyc_GCV8_4686_MONOMER.
- H(+) + NADH(2-) + 3-oxolauroyl-CoA ⇌ (S)-3-hydroxylauroyl-CoA + NAD(+) in the intracellular. (S)-3-hydroxydodecanoyl-CoA:NAD+ oxidoreductase (EC 1.1.1.211, 1.1.1.35), encoded by Dhaf_4532.
- H(+) + NADH(2-) + aldehyde ⇌ NAD(+) + a primary alcohol in the intracellular. primary_alcohol:NAD+ oxidoreductase (EC 1.1.1.1, 1.1.1.71), encoded by Dhaf_0514 or Dhaf_3921 or Dhaf_4212.
- H(+) + NADH(2-) + 3-oxotetradecanoyl-CoA ⇌ (S)-3-hydroxytetradecanoyl-CoA + NAD(+) in the intracellular. (S)-3-Hydroxytetradecanoyl-CoA:NAD+ oxidoreductase (EC 1.1.1.211, 1.1.1.35), encoded by Dhaf_4532.
- H2O + aldehyde + NAD(+) ⇌ 2 H(+) + NADH(2-) + fatty acid anion in the intracellular. Aldehyde:NAD+ oxidoreductase (EC 1.2.1.3, 1.2.1.5), encoded by Dhaf_2181 or MetaCyc_GCV8_2206_MONOMER or MetaCyc_GCV8_2697_MONOMER.
- H(+) + NADH(2-) + 3-oxopalmitoyl-CoA(4-) ⇌ NAD(+) + (S)-3-hydroxypalmitoyl-CoA in the intracellular. (S)-3-Hydroxyhexadecanoyl-CoA:NAD+ oxidoreductase (EC 1.1.1.211, 1.1.1.35), encoded by Dhaf_4532.